AGORA2 Lactobacillus gasseri 224 1: Aminosugar metabolism
Organism: Lactobacillus gasseri 224 1
11 reactions and 15 genes.
Reactions are grouped by the subsystem they have in other AGORA2 strains.

- N-acetyl-D-mannosamine 6-phosphate(2-) <=> N-acetyl-D-glucosamine 6-phosphate(2-) in the cytoplasm. N-acetylmannosamine 6-phosphate epimerase (EC 5.1.3.9), encoded by HMPREF9209_RS09885. MetaNetX MNXR81674.
- N-acetyl-D-glucosamine 6-phosphate(2-) + H2O => Acetate + D-Glucosamine 6-phosphate in the cytoplasm. N-Acetylglucosamine-6-Phosphate Deacetylase (EC 3.5.1.25), encoded by HMPREF9209_RS07970. Rhea 22939; KEGG R02059; MetaNetX MNXR95528.
- D-Glucosamine 6-phosphate + H2O => D-Fructose 6-phosphate + Ammonium in the cytoplasm. Glucosamine-6-Phosphate Deaminase (EC 3.5.99.6), encoded by HMPREF9209_RS00300. Rhea 12175; KEGG R00765; MetaNetX MNXR99905.
- D-Fructose 6-phosphate + L-glutamine => D-Glucosamine 6-phosphate + L-glutamate in the cytoplasm. Glutamine-Fructose-6-Phosphate Transaminase (EC 2.6.1.16), encoded by 679196.3.280.peg or 679196.3.281.peg or 679196.3.282.peg or 679196.3.283.peg. MetaNetX MNXR100107.
- N-Acetyl-D-glucosamine 1-phosphate + H+ + UTP => Diphosphate + UDP-N-acetyl-alpha-D-glucosamine(2-) in the cytoplasm. UDP-N-Acetylglucosamine Diphosphorylase (EC 2.7.7.23), encoded by 679196.3.1860_5_4.peg. MetaNetX MNXR105033.
- UDP-N-acetyl-alpha-D-glucosamine(2-) <=> UDP-N-acetyl-D-mannosamine in the cytoplasm. UDP-N-acetylglucosamine 2-epimerase (EC 5.1.3.14), encoded by HMPREF9209_RS01315. MetaNetX MNXR55976.
- UDP-N-acetyl-D-mannosamine + Undecaprenyl diphospho N-acetyl-glucosamine <=> N-Acetyl-beta-D-mannosaminyl-1,4-N-acetyl-D- glucosaminyldiphosphoundecaprenol + H+ + UDP in the cytoplasm. beta-1,4-N-acetylmannosaminyltransferase (EC 2.4.1.187), encoded by HMPREF9209_RS02365. MetaNetX MNXR71097.
- H2O + UDP-N-acetyl-alpha-D-glucosamine(2-) <=> N-acetyl-D-mannosamine + H+ + UDP in the cytoplasm. UDP-N-acetyl-D-glucosamine 2-epimerase (Hydrolysis) (EC 3.2.1.183, 5.1.3.14, 5.1.3.7), encoded by HMPREF9209_RS01315. KEGG R00414; MetaNetX MNXR105025.
- UDP-N-acetyl-alpha-D-glucosamine(2-) <=> UDP-N-acetyl-D-galactosamine(2-) in the cytoplasm. UDP-N-Acetylglucosamine 4-Epimerase (EC 5.1.3.7), encoded by HMPREF9209_RS03510 or HMPREF9209_RS02260 or HMPREF9209_RS02110. MetaNetX MNXR55978.
- Phosphoenolpyruvate + UDP-N-acetyl-alpha-D-glucosamine(2-) <=> phosphate + UDP-N-acetyl-3-O-(1-carboxyvinyl)-D-glucosamine in the cytoplasm. UDP-N-acetylglucosamine 1-carboxyvinyltransferase (EC 2.5.1.7), encoded by HMPREF9209_RS08525. MetaNetX MNXR55980.
- UDP-D-galactose(2-) => UDP-D-galacto-1,4-furanose in the cytoplasm. UDPgalactopyranose mutase (EC 5.4.99.9), encoded by HMPREF9209_RS04830. MetaNetX MNXR55999.

Genes: HMPREF9209_RS07970, HMPREF9209_RS09885, HMPREF9209_RS00300, 679196.3.280.peg, 679196.3.281.peg, 679196.3.282.peg, 679196.3.283.peg, HMPREF9209_RS02365, HMPREF9209_RS01315, HMPREF9209_RS03510, HMPREF9209_RS02260, HMPREF9209_RS02110, HMPREF9209_RS08525, 679196.3.1860_5_4.peg, HMPREF9209_RS04830